iMM904_NADcorrected_1127_FTHFLm (tlawrence3/Tasmanian-Devil): Methionine Metabolism
Organism: Saccharomyces cerevisiae S288C
17 reactions and 15 genes.

reaction | equation | compartment | EC | gene rule | PMID
adenosylhomocysteinase | S Adenosyl L homocysteine + H2O → Adenosine + L_Homocysteine | cytoplasm | 3.3.1.1 | SAH1 | -
methionine synthase | 5_Methyltetrahydrofolate + L_Homocysteine → H + L_Methionine + 5 6 7 8 Tetrahydrofolate | cytoplasm | 2.1.1.13 | MET6 | -
methionine adenosyltransferase | ATP + H2O + L_Methionine → S Adenosyl L methionine + Phosphate + Diphosphate | cytoplasm | 2.5.1.6 | SAM2 or SAM1 | -
adenosylmethionine decarboxylase | S Adenosyl L methionine + H → S_Adenosylmethioninamine + CO2 | cytoplasm | 4.1.1.50 | SPE2 | -
cystathione b lyase peroxisomal | L_Cystathionine + H2O → L_Homocysteine + Ammonium + Pyruvate | peroxisome | 4.4.1.8 | STR3 | -
homoserine O trans acetylase | Acetyl_CoA + L_Homoserine ⇌ O Acetyl L homoserine + Coenzyme_A | cytoplasm | 2.3.1.31 | MET2 | -
O acetylhomoserine thiol lyase | O Acetyl L homoserine + Hydrogen_sulfide → Acetate + H + L_Homocysteine | cytoplasm | 2.5.1.49 | MET17 | -
metb1 | O Acetyl L homoserine + L_Cysteine → Acetate + L_Cystathionine + H | cytoplasm | 2.5.1.48 | STR2 | -
cystathionine g lyase | L_Cystathionine + H2O → 2_Oxobutanoate + L_Cysteine + Ammonium | cytoplasm | 4.4.1.1 | CYS3 | -
O succinylhomoserine lyase elimination reversible | H2O + O Succinyl L homoserine ⇌ 2_Oxobutanoate + H + Ammonium + Succinate | cytoplasm | 2.5.1.48, 4.2.99.9, 4.3.1 | YML082W | -
O succinylhomoserine lyase L cysteine | L_Cysteine + O Succinyl L homoserine → L_Cystathionine + H + Succinate | cytoplasm | 2.5.1.48 | - | -
cystathionine b lyase | L_Cystathionine + H2O → L_Homocysteine + Ammonium + Pyruvate | cytoplasm | 4.4.1.8 | IRC7 | -
5 methylthioadenosine phosphorylase | 5_Methylthioadenosine + Phosphate → 5 Methylthio 5 deoxy D ribose 1 phosphate + Adenine | cytoplasm | 2.4.2.28 | MEU1 | -
5 methylthioribose 1 phosphate isomerase | 5 Methylthio 5 deoxy D ribose 1 phosphate ⇌ 5 Methylthio 5 deoxy D ribulose 1 phosphate | cytoplasm | 5.3.1.23 | - | -
5 Methylthio 5 deoxy D ribulose 1 phosphate dehydratase | 5 Methylthio 5 deoxy D ribulose 1 phosphate → 2 3 diketo 5 methylthio 1 phosphopentane + H2O | cytoplasm | 4.2.1.109 | - | -
2 3 diketo 5 methylthio 1 phosphopentane degradation reaction | 2 3 diketo 5 methylthio 1 phosphopentane + 3 H2O → 2 keto 4 methylthiobutyrate + Formate + 6 H + Phosphate | cytoplasm | - | ADI1 and UTR4 | -
2 keto 4 methylthiobutyrate transamination | 2 keto 4 methylthiobutyrate + L_Glutamate → 2_Oxoglutarate + L_Methionine | cytoplasm | 2.6.1.5, 2.6.1.57 | - | -